Streptomycin biosynthesis in Mycobacterium leprae TN
Subsystem of KBase model GCF_000195855.1, a genome-scale metabolic model of Mycobacterium leprae TN. It holds 5 reactions and 5 genes.
The model file names no subsystems; reactions are grouped by the subsystem or pathway that their identifiers have in BiGG, VMH, KEGG or MetaCyc, so a group may be only a fragment of its pathway.

1. dTTP:alpha-D-glucose-1-phosphate thymidylyltransferase (rxn01675_c0), EC 2.7.7.24
   Glucose-1-phosphate + TTP <=> PPi + dTDPglucose  (cytosol)
   Genes: ML2503

2. dTDPglucose 4,6-hydro-lyase (rxn01997_c0), EC 4.2.1.46
   dTDPglucose => H2O + dTDP-4-oxo-6-deoxy-D-glucose  (cytosol)
   Genes: ML1964

3. dTDP-4-dehydro-6-deoxy-D-glucose 3,5-epimerase (rxn02000_c0), EC 5.1.3.13
   dTDP-4-oxo-6-deoxy-D-glucose <=> dTDP-4-oxo-L-rhamnose  (cytosol)
   Genes: ML1965

4. dTDP-6-deoxy-L-mannose:NADP+ 4-oxidoreductase (rxn02003_c0), EC 1.1.1.133
   NADP + dTDP-rhamnose <=> NADPH + H+ + dTDP-4-oxo-L-rhamnose  (cytosol)
   Genes: ML0751

5. 1D-myo-Inositol 3-phosphate phosphohydrolase (rxn00883_c0), EC 3.1.3.25
   H2O + Inositol 3-phosphate => Phosphate + L-Inositol  (cytosol)
   Genes: ML1024

Genes: ML1965, ML1964, ML2503, ML1024, ML0751